One subsystem of Lactobacillus brevis subsp. gravesensis ATCC 27305 (Tjmoutinho/Lactobacillus), a genome-scale metabolic model of Levilactobacillus brevis subsp. gravesensis: 4 reactions and 3 genes.
The model file names no subsystems; reactions are grouped by the subsystem or pathway that their identifiers have in BiGG, VMH, KEGG or MetaCyc, so a group may be only a fragment of its pathway.

1. rxn04779, EC 3.5.4.-
   H2O + H+ + Cyromazine <=> NH3 + N-Cyclopropylammeline  (cytosol)
   Genes: 525310_._3_._peg_._2809

2. rxn04780, EC 3.5.4.-
   H2O + H+ + N-Cyclopropylammeline <=> NH3 + N-Cyclopropylammelide  (cytosol)
   Genes: 525310_._3_._peg_._2809

3. rxn04781, EC 3.5.4.-
   H2O + H+ + N-Cyclopropylammelide <=> Cyanuric acid + Cyclopropylamine  (cytosol)
   Genes: 525310_._3_._peg_._2809

4. biuret amidohydrolase, EC 3.5.1.84
   H2O + Biuret <=> NH3 + Allophanate  (cytosol)
   Genes: 525310_._3_._peg_._2795 or 525310_._3_._peg_._843

Genes: 525310_._3_._peg_._2809, 525310_._3_._peg_._2795, 525310_._3_._peg_._843

Subsystem: Atrazine degradation